One subsystem of Lactobacillus casei 32G (Tjmoutinho/Lactobacillus), a genome-scale metabolic model of Lacticaseibacillus casei 32G: 6 reactions and 11 genes.
The model file names no subsystems; reactions are grouped by the subsystem or pathway that their identifiers have in BiGG, VMH, KEGG or MetaCyc, so a group may be only a fragment of its pathway.

1. ATP:6-deoxy-L-galactose 1-phosphotransferase, EC 2.7.1.52
   ATP + L-Fucose <=> ADP + H+ + L-Fucose 1-phosphate  (cytosol)
   Genes: 1051652_._3_._peg_._1550

2. ATP:D-fructose 1-phosphotransferase, EC 2.7.1.3
   ATP + D-Fructose <=> ADP + H+ + D-fructose-1-phosphate  (cytosol)
   Genes: 1051652_._3_._peg_._2110

3. ATP:D-fructose-1-phosphate 6-phosphotransferase, EC 2.7.1.56
   ATP + D-fructose-1-phosphate <=> ADP + H+ + D-fructose-1,6-bisphosphate  (cytosol)
   Genes: ((1051652_._3_._peg_._2839 or 1051652_._3_._peg_._745) and 1051652_._3_._peg_._1550) or 1051652_._3_._peg_._733

4. D-Fructose 1-phosphate D-glyceraldehyde-3-phosphate-lyase, EC 4.1.2.13
   D-fructose-1-phosphate <=> Glycerone-phosphate + D-Glyceraldehyde  (cytosol)
   Genes: 1051652_._3_._peg_._258 or 1051652_._3_._peg_._571

5. L-Rhamnulose-1-phosphate lactaldehyde-lyase, EC 4.1.2.19
   L-Rhamnulose 1-phosphate <=> Glycerone-phosphate + L-Lactaldehyde  (cytosol)
   Genes: 1051652_._3_._peg_._195 or 1051652_._3_._peg_._2957

6. D-Mannose 6-phosphate 1,6-phosphomutase, EC 5.4.2.8
   D-mannose-6-phosphate <=> D-Mannose1-phosphate  (cytosol)
   Genes: 1051652_._3_._peg_._1029 or 1051652_._3_._peg_._1030

Subsystem: Fructose and mannose metabolism